Cardiolipin Biosynthesis CL(16:0/22:6(4Z,7Z,10Z,13Z,16Z,19Z)/20:2(11Z,14Z)/20:2(11Z,14Z)) (SMP0208218)

Organism: Homo sapiens
Category: Metabolic

Description
Cardiolipin (CL) is an important component of the inner mitochondrial membrane where it constitutes about 20% of the total lipid composition. It is essential for the optimal function of numerous enzymes that are involved in mitochondrial energy metabolism (Wikipedia). Cardiolipin biosynthesis occurs mainly in the mitochondria, but there also exists an alternative synthesis route for CDP-diacylglycerol that takes place in the endoplasmic reticulum. This second route may supplement this pathway. All membrane-localized enzymes are coloured dark green in the image. First, dihydroxyacetone phosphate (or glycerone phosphate) from glycolysis is used by the cytosolic enzyme glycerol-3-phosphate dehydrogenase [NAD(+)] to synthesize sn-glycerol 3-phosphate. Second, the mitochondrial outer membrane enzyme glycerol-3-phosphate acyltransferase esterifies an acyl-group to the sn-1 position of sn-glycerol 3-phosphate to form 1-acyl-sn-glycerol 3-phosphate (lysophosphatidic acid or LPA). Third, the enzyme 1-acyl-sn-glycerol-3-phosphate acyltransferase converts LPA into phosphatidic acid (PA or 1,2-diacyl-sn-glycerol 3-phosphate) by esterifying an acyl-group to the sn-2 position of the glycerol backbone. PA is then transferred to the inner mitochondrial membrane to continue cardiolipin synthesis. Fourth, magnesium-dependent phosphatidate cytidylyltransferase catalyzes the conversion of PA into CDP-diacylglycerol. Fifth, CDP-diacylglycerol--glycerol-3-phosphate 3-phosphatidyltransferase synthesizes phosphatidylglycerophosphate (PGP). Sixth, phosphatidylglycerophosphatase and protein-tyrosine phosphatase dephosphorylates PGP to form phosphatidylglycerol (PG). Last, cardiolipin synthase catalyzes the synthesis of cardiolipin by transferring a phosphatidyl group from a second CDP-diacylglycerol to PG. It requires a divalent metal cation cofactor.

Reactions among these elements
1. Dihydroxyacetone phosphate + NADH => Glycerol 3-phosphate + NAD; enzyme: Glycerol-3-phosphate dehydrogenase [NAD(+)], cytoplasmic (GPD1)
2. LysoPA(16:0/0:0) + Docosahexaenoyl-CoA => PA(16:0/22:6(4Z,7Z,10Z,13Z,16Z,19Z)) + Coenzyme A; enzyme: 1-Acyl-sn-glycerol-3-phosphate acyltransferase epsilon (AGPAT5)
3. Cytidine triphosphate + PA(16:0/22:6(4Z,7Z,10Z,13Z,16Z,19Z)) => Pyrophosphate + CDP-DG(16:0/22:6(4Z,7Z,10Z,13Z,16Z,19Z)); enzyme: Phosphatidate cytidylyltransferase 2 (CDS2)
4. CDP-DG(16:0/22:6(4Z,7Z,10Z,13Z,16Z,19Z)) + Glycerol 3-phosphate => PGP(16:0/22:6(4Z,7Z,10Z,13Z,16Z,19Z)) + Cytidine monophosphate; enzyme: CDP-diacylglycerol--glycerol-3-phosphate 3-phosphatidyltransferase, mitochondrial (PGS1)

Proteins
Glycerol-3-phosphate dehydrogenase [NAD(+)], cytoplasmic (GPD1, P21695); 1-Acyl-sn-glycerol-3-phosphate acyltransferase epsilon (AGPAT5, Q9NUQ2); Phosphatidate cytidylyltransferase 2 (CDS2, O95674); CDP-diacylglycerol--glycerol-3-phosphate 3-phosphatidyltransferase, mitochondrial (PGS1, Q32NB8); Phosphatidylglycerophosphatase and protein-tyrosine phosphatase 1 (PTPMT1, Q8WUK0); Cardiolipin synthase (CRLS1, Q9UJA2); Glycerol-3-phosphate acyltransferase

Genes in the diagram
GPAM

Metabolites
CDP-DG(16:0/22:6(4Z,7Z,10Z,13Z,16Z,19Z)); Coenzyme A; Cytidine monophosphate; Cytidine triphosphate; Dihydroxyacetone phosphate; Docosahexaenoyl-CoA; Glycerol 3-phosphate; Hydrogen Ion; LysoPA(16:0/0:0); NAD; NADH; PA(16:0/22:6(4Z,7Z,10Z,13Z,16Z,19Z)); PG(16:0/16:0); PGP(16:0/22:6(4Z,7Z,10Z,13Z,16Z,19Z)); Phosphate; Pyrophosphate; Water

References
PMID 16678169, PMID 21173190, PMID 22409430, PMID 16460752, PMID 24549054, PMID 7772607, PMID 14702039, PMID 17974005